Generated from BioCyc Pathway/Genome Database (bernardnguyen/RetSynth): PWY-6842, PWY-4061
Organism: an organism or community that the file does not name
3 reactions and 9 genes.

- an L-cysteine-S-conjugate + H2O -> a thiol + pyruvate + ammonium in the CCO-CYTOSOL. L-cysteine-S-conjugate thiol-lyase (deaminating) (EC 4.4.1.13), encoded by (G-11453) or (HS06422) or () or (G-7983).
- an L-cysteine-S-conjugate <-> a thiol + 2-aminoprop-2-enoate + H+ in the CCO-CYTOSOL. RXN-15582, encoded by (G-11453) or (HS06422) or () or (G-7983).
- glutathione + RX -> a glutathione-toxin conjugate + Halide in the CCO-CYTOSOL. GSHTRAN-RXN (EC 2.5.1.18), encoded by (HS02114) or (AT2G47730) or (AT1G17170) or (AT1G78380) or (G-10221 and HS01846) or (HS01846) or (G-10221) or ().